A KEGG organism pathway
Organism: Exiguobacterium sp. MH3 (Prokaryotes > Bacteria > Bacilli > Exiguobacterium)
Derived from the reference map by orthology, which does not show that the pathway is active here.

## Reactions
Phenylacetic acid => Phenylacetyl-CoA. ATP + Phenylacetic acid + CoA <=> AMP + Diphosphate + Phenylacetyl-CoA (R02539, EC 6.2.1.30). Catalysed by phenylacetate-CoA ligase: U719_01995.
Phenylacetyl-CoA => 2-(1,2-Epoxy-1,2-dihydrophenyl)acetyl-CoA. Phenylacetyl-CoA + Oxygen + NADPH + H+ <=> 2-(1,2-Epoxy-1,2-dihydrophenyl)acetyl-CoA + H2O + NADP+ (R09838, EC 1.14.13.149). Catalysed by ring-1,2-phenylacetyl-CoA epoxidase subunit PaaA: paaA (U719_02000); ring-1,2-phenylacetyl-CoA epoxidase subunit PaaB: U719_02005; ring-1,2-phenylacetyl-CoA epoxidase subunit PaaC: U719_02010; ring-1,2-phenylacetyl-CoA epoxidase subunit PaaD: U719_02015.
2-(1,2-Epoxy-1,2-dihydrophenyl)acetyl-CoA <=> 2-Oxepin-2(3H)-ylideneacetyl-CoA (R09837, EC 5.3.3.18). Catalysed by 2-(1,2-epoxy-1,2-dihydrophenyl)acetyl-CoA isomerase: U719_03945.
3-Oxo-5,6-dehydrosuberyl-CoA => 5-Carboxy-2-pentenoyl-CoA. 3-Oxo-5,6-dehydrosuberyl-CoA + CoA <=> 5-Carboxy-2-pentenoyl-CoA + Acetyl-CoA (R09839, EC 2.3.1.223). Catalysed by 2-(1,2-epoxy-1,2-dihydrophenyl)acetyl-CoA isomerase: U719_03945.
(3S)-3-Hydroxyadipyl-CoA => 3-Oxoadipyl-CoA. (3S)-3-Hydroxyadipyl-CoA + NAD+ <=> 3-Oxoadipyl-CoA + NADH + H+ (R06941, EC 1.1.1.157). Catalysed by 3-hydroxybutyryl-CoA dehydrogenase: U719_02035.
Phenylpyruvate <=> L-Phenylalanine. L-Phenylalanine + 2-Oxoglutarate <=> Phenylpyruvate + L-Glutamate (R00694, EC 2.6.1.1, 2.6.1.9). Catalysed by aspartate aminotransferase: U719_10090; histidinol-phosphate aminotransferase: U719_13020.
L-Phenylalanine <=> Phenylpyruvate. L-Phenylalanine + H2O + NAD+ <=> Phenylpyruvate + Ammonia + NADH + H+ (R00688, EC 1.4.1.20). Catalysed by phenylalanine dehydrogenase: U719_01985.
Phenethylamine <=> Phenylacetaldehyde. Phenethylamine + Oxygen + H2O <=> Phenylacetaldehyde + Ammonia + Hydrogen peroxide (R02613, EC 1.4.3.4). Catalysed by monoamine oxidase: U719_08310.
L-Phenylalanine => L-Tyrosine. Tetrahydrobiopterin + L-Phenylalanine + Oxygen <=> Dihydrobiopterin + L-Tyrosine + H2O (R01795, EC 1.14.16.1). Catalysed by phenylalanine-4-hydroxylase: U719_05510.

The pathway described above: Phenylalanine metabolism - Exiguobacterium sp. MH3
KEGG pathway exm00360
Class: Metabolism > Amino acid metabolism
